# Cardiolipin Biosynthesis CL(16:0/18:1(9Z)/22:6(4Z,7Z,10Z,13Z,16Z,19Z)/16:0) (SMP0092727, PW093748)

Organism: Rattus norvegicus
Category: Metabolic

## Reactions and transport
1. NADH + Dihydroxyacetone phosphate + Hydrogen Ion => NAD + Glycerol 3-phosphate; catalysed by Glycerol-3-phosphate dehydrogenase [NAD(+)], cytoplasmic (Gpd1l)
2. Palmityl-CoA + Glycerol 3-phosphate => Coenzyme A + LPA(16:0/0:0); catalysed by Glycerol-3-phosphate acyltransferase 2, mitochondrial (Gpat2)
3. Oleoyl-CoA + LPA(16:0/0:0) => Coenzyme A + PA(16:0/18:1(9Z)); catalysed by 1-acylglycerol-3-phosphate O-acyltransferase 1
4. Transport: PA(16:0/18:1(9Z)) [Mitochondrial Outer Membrane] => PA(16:0/18:1(9Z)) [Mitochondrial Inner Membrane]
5. PA(16:0/18:1(9Z)) + Cytidine triphosphate => CDP-DG(16:0/18:1(9Z)) + Pyrophosphate; catalysed by Phosphatidate cytidylyltransferase (Cds2); EC 2.7.7.41
6. CDP-DG(16:0/18:1(9Z)) + Glycerol 3-phosphate => Cytidine monophosphate + PGP(16:0/18:1(9Z)); catalysed by CDP-diacylglycerol--glycerol-3-phosphate 3-phosphatidyltransferase (Pgs1); EC 2.7.8.5
7. Water + PGP(16:0/18:1(9Z)) => PG(16:0/18:1(9Z)) + Phosphate; catalysed by Phosphatidylglycerophosphatase and protein-tyrosine phosphatase 1 (Ptpmt1)
8. PG(16:0/18:1(9Z)) + CDP-DG(22:6(4Z,7Z,10Z,13Z,16Z,19Z)/16:0) => CL(16:0/18:1(9Z)/22:6(4Z,7Z,10Z,13Z,16Z,19Z)/16:0) + Cytidine monophosphate; catalysed by Cardiolipin synthase (CMP-forming) (Crls1)

## Linked pathways
Glycolysis via Dihydroxyacetone phosphate

## Proteins
Phosphatidate cytidylyltransferase (Cds2, G3V8W2); Phosphatidylglycerophosphatase and protein-tyrosine phosphatase 1 (Ptpmt1, G3V7B6); CDP-diacylglycerol--glycerol-3-phosphate 3-phosphatidyltransferase (Pgs1, D4A5W8); Cardiolipin synthase (CMP-forming) (Crls1, Q5U2V5); Glycerol-3-phosphate dehydrogenase [NAD(+)] (Gpd1l, D3ZAP9); Glycerol-3-phosphate acyltransferase 2, mitochondrial (Gpat2, D3ZI76); 1-acylglycerol-3-phosphate O-acyltransferase 1

## Metabolites
CDP-DG(16:0/18:1(9Z)); CDP-DG(22:6(4Z,7Z,10Z,13Z,16Z,19Z)/16:0); CL(16:0/18:1(9Z)/22:6(4Z,7Z,10Z,13Z,16Z,19Z)/16:0); Coenzyme A; Cytidine monophosphate; Cytidine triphosphate; Dihydroxyacetone phosphate; Glycerol 3-phosphate; Hydrogen Ion; LPA(16:0/0:0); NAD; NADH; Oleoyl-CoA; PA(16:0/18:1(9Z)); PG(16:0/18:1(9Z)); PGP(16:0/18:1(9Z)); Palmityl-CoA; Phosphate; Pyrophosphate; Water

## Description
Cardiolipin (CL) is an important component of the inner mitochondrial membrane where it constitutes about 20% of the total lipid composition. It is essential for the optimal function of numerous enzymes that are involved in mitochondrial energy metabolism (Wikipedia). Cardiolipin biosynthesis occurs mainly in the mitochondria, but there also exists an alternative synthesis route for CDP-diacylglycerol that takes place in the endoplasmic reticulum. This second route may supplement this pathway. All membrane-localized enzymes are coloured dark green in the image. First, dihydroxyacetone phosphate (or glycerone phosphate) from glycolysis is used by the cytosolic enzyme glycerol-3-phosphate dehydrogenase [NAD(+)] to synthesize sn-glycerol 3-phosphate. Second, the mitochondrial outer membrane enzyme glycerol-3-phosphate acyltransferase esterifies an acyl-group to the sn-1 position of sn-glycerol 3-phosphate to form 1-acyl-sn-glycerol 3-phosphate (lysophosphatidic acid or LPA). Third, the enzyme 1-acyl-sn-glycerol-3-phosphate acyltransferase converts LPA into phosphatidic acid (PA or 1,2-diacyl-sn-glycerol 3-phosphate) by esterifying an acyl-group to the sn-2 position of the glycerol backbone. PA is then transferred to the inner mitochondrial membrane to continue cardiolipin synthesis. Fourth, magnesium-dependent phosphatidate cytidylyltransferase catalyzes the conversion of PA into CDP-diacylglycerol. Fifth, CDP-diacylglycerol--glycerol-3-phosphate 3-phosphatidyltransferase synthesizes phosphatidylglycerophosphate (PGP). Sixth, phosphatidylglycerophosphatase and protein-tyrosine phosphatase dephosphorylates PGP to form phosphatidylglycerol (PG). Last, cardiolipin synthase catalyzes the synthesis of cardiolipin by transferring a phosphatidyl group from a second CDP-diacylglycerol to PG. It requires a divalent metal cation cofactor.